469616.30 (emmamglass/PATHGENN): Primary bile acid biosynthesis
Organism: Fusobacterium mortiferum ATCC 9817
6 reactions and 2 genes.
The model file names no subsystems; reactions are grouped by the subsystem or pathway that their identifiers have in BiGG, VMH, KEGG or MetaCyc, so a group may be only a fragment of its pathway.
The model names genes by KEGG entries, such as elm:ELI_1332. These are probably homologs, not this organism's own genes.

1. 3alpha,7alpha-dihydroxy-5beta-cholestanoyl-CoA 25-epimerase, EC 5.1.99.4
   (25R)-3alpha,7alpha-Dihydroxy-5beta-cholestanoyl-CoA <=> (25S)-3alpha,7alpha-Dihydroxy-5beta-cholestanoyl-CoA  (cytosol)
   Genes: elm:ELI_1332

2. 3alpha,7alpha,12alpha-trihydroxy-5beta-cholestan-26-oyl-CoA25-epimerase, EC 5.1.99.4
   (25R)-3alpha,7alpha,12alpha-Trihydroxy-5beta-cholestan-26-oyl-CoA <=> (25S)-3alpha,7alpha,12alpha-Trihydroxy-5beta-cholestan-26-oyl-CoA  (cytosol)
   Genes: elm:ELI_1332

3. Glycochenodeoxycholate amidohydrolase, EC 3.5.1.24
   Glycochenodeoxycholate + H2O <=> Chenodiol + Glycine  (cytosol)
   Genes: fmo:C4N19_07925

4. Glycocholate amidohydrolase, EC 3.5.1.24
   Glycocholate + H2O <=> Cholate + Glycine  (cytosol)
   Genes: fmo:C4N19_07925

5. Taurocholate amidohydrolase, EC 3.5.1.24
   Taurocholate + H2O <=> Taurine + Cholate  (cytosol)
   Genes: fmo:C4N19_07925

6. chenodeoxycholoyltaurine amidohydrolase, EC 3.5.1.24, 3.5.1.74
   Taurochenodeoxycholate + H2O <=> Taurine + Chenodiol  (cytosol)
   Genes: fmo:C4N19_07925